One subsystem of 170187.11 (emmamglass/PATHGENN), a genome-scale metabolic model of Streptococcus pneumoniae TIGR4: 4 reactions and 3 genes.
The model file names no subsystems; reactions are grouped by the subsystem or pathway that their identifiers have in BiGG, VMH, KEGG or MetaCyc, so a group may be only a fragment of its pathway.
Identifiers like spn:SP_1403 are KEGG genes, often of other species, which seem to stand in for this genome's matching genes.

1. 1D-myo-Inositol 1-phosphate phosphohydrolase, EC 3.1.3.25
   Inositol 1-phosphate + H2O => L-Inositol + Phosphate  (cytosol)
   Genes: spn:SP_1403

2. 1D-myo-Inositol 4-phosphate phosphohydrolase, EC 3.1.3.25
   Inositol 4-phosphate + H2O => Phosphate + L-Inositol  (cytosol)
   Genes: spn:SP_1403

3. D-Chiro-Inositol:Nad+ Oxidoreductase, EC 1.1.1.18, 1.1.1.369
   (+)-chiro-inositol + NAD <=> (2R,3R,4S,5S,6R)-2,3,4,5,6-pentahydroxycyclohexanone + NADH + H+  (cytosol)
   Genes: arf:AR1Y2_2785

4. scyllo-inositol:NADP+ oxidoreductase, EC 1.1.1.-, 1.1.1.371
   scyllo-Inositol + NADP <=> NADPH + H+ + 2-Inosose  (cytosol)
   Genes: liv:LIV_1702

Genes: spn:SP_1403, arf:AR1Y2_2785, liv:LIV_1702

Subsystem: Inositol phosphate metabolism